Populus_trichocarpa_SEED_model (dengxiao01/model_contorl): ophiobolin F biosynthesis
Organism: Populus trichocarpa
3 reactions and 2 genes.
The model file names no subsystems; reactions are grouped by the subsystem or pathway that their identifiers have in BiGG, VMH, KEGG or MetaCyc, so a group may be only a fragment of its pathway.

1. geranylgeranyl diphosphate isopentenyl diphosphate transtransferase d0 (rxn05287_d0), EC 2.5.1.81
   Isopentenyldiphosphate + Geranylgeranyl diphosphate -> PPi + H+ + pendp  (stroma_0)
   Genes: Potri.010G138800.1 or Potri.001G380500.1

2. geranylgeranyl diphosphate isopentenyl diphosphate transtransferase m0 (rxn05287_m0), EC 2.5.1.81
   Isopentenyldiphosphate + Geranylgeranyl diphosphate -> PPi + H+ + pendp  (mitochondria_0)
   Genes: Potri.010G138800.1 or Potri.001G380500.1

3. geranylgeranyl diphosphate isopentenyl diphosphate transtransferase r0 (rxn05287_r0), EC 2.5.1.81
   Isopentenyldiphosphate + Geranylgeranyl diphosphate -> PPi + H+ + pendp  (endoplasmic_Reticulum_0)
   Genes: Potri.010G138800.1 or Potri.001G380500.1

Genes: Potri.010G138800.1, Potri.001G380500.1